Reactions with no subsystem in Pseudomonas putida KT2440
Subsystem of m9-EX_glc_e7.44-controlContext_Model (extrevaro/e-merlin), a genome-scale metabolic model of Pseudomonas putida KT2440. It holds 12 reactions and 18 genes.

1. Catalase  periplasm
   2 Hydrogen peroxide => 2 H2O + O2  (periplasm)
   Genes: PP_0481 or PP_2887

2. Dihydromonapterin reductase
   Dihydromonapterin + H+ + NADH => NAD+ + Tetrahydromonapterin  (cytosol)
   Genes: PP_2432

3. NADH peroxidase, EC 1.11.1.1
   H+ + Hydrogen peroxide + NADH => 2 H2O + NAD+  (cytosol)
   Genes: PP_2439 and PP_2440

4. L Aminoacid acyltransferase
   Acetyl-CoA + Methionine sulfoximine => CoA + H+ + N Acetylmethionine sulfoximine  (cytosol)
   Genes: PP_4846

5. L Phosphinothricin N acyltransferase
   Acetyl-CoA + L Phosphinothricin => CoA + H+ + N Acetylphosphinothricin  (cytosol)
   Genes: PP_1924

6. Phosphoadenylyl selenate reductase  thioredoxin
   3'-Phosphoadenylylselenate + Reduced thioredoxin => 2 H+ + Adenosine 3',5'-bisphosphate + Selenite + Oxidized thioredoxin  (cytosol)
   Genes: (PP_0510 and PP_2328) or (PP_2328 and PP_5069) or (PP_2328 and PP_5215)

7. Alcohol dehydrogenase  forward rxn  ethanol   acetaldehyde
   Ethanol + Pyrroloquinoline-quinone => Acetaldehyde + Reduced pyrroloquinoline-quinone  (periplasm)
   Genes: PP_2674

8. DsbC:glutathione thiotransferase
   Protein disulfide isomerase II (oxidized) + 2 Reduced glutathione => Protein disulfide isomerase II (reduced) + Oxidized glutathione  (periplasm)
   Genes: PP_1469

9. DsbD reductase
   Fused thiol:disulfide interchange protein (oxidized) + Reduced thioredoxin => Fused thiol:disulfide interchange protein (reduced) + Oxidized thioredoxin  (cytosol)
   Genes: (PP_0510 and PP_0561) or (PP_0510 and PP_4235) or (PP_0561 and PP_5069) or (PP_0561 and PP_5215) or (PP_4235 and PP_5069) or (PP_4235 and PP_5215)

10. DsbG:glutathione thiotransferase
   Periplasmic disulfide isomerase/thiol-disulphide oxidase (oxidized) + 2 Reduced glutathione => Periplasmic disulfide isomerase/thiol-disulphide oxidase (reduced) + Oxidized glutathione  (periplasm)
   Genes: PP_4237

11. Glutaredoxin reductase, EC 1.8.4.2
   Glutaredoxin (oxidized) + 2 Reduced glutathione => Glutaredoxin (reduced) + Oxidized glutathione  (cytosol)
   Genes: PP_2958 or PP_5054

12. Phosphoadenylyl selenate reductase  glutaredoxin
   3'-Phosphoadenylylselenate + Glutaredoxin (reduced) => 2 H+ + Glutaredoxin (oxidized) + Adenosine 3',5'-bisphosphate + Selenite  (cytosol)
   Genes: (PP_2328 and PP_2958) or (PP_2328 and PP_5054)